One subsystem of Model Exported from COBRA Toolbox (emilpaulitz/PCM), a genome-scale metabolic model of an organism or community that the file does not name: 18 reactions and 8 genes.

- Nicotinamide adenine dinucleotide phosphate + D-Sorbitol → Nicotinamide adenine dinucleotide phosphate - reduced + H+, proton + alpha-D-Glucose in the chloroplast. D-glucitol:NADP+ 1-oxidoreductase, no gene assigned. Evidence and GPR from Uniprot or BRENDA
- Adenosine 5-triphosphate + H+, proton + D-Fructose 6-phosphate → Adenosine 5-diphosphate + Fructose 1,6-bisphosphate in the chloroplast. ATP:D-fructose-6-phosphate 1-phosphotransferase (EC 2.7.1.11), encoded by ATws_4_2G22130.
- Adenosine 5-triphosphate + H+, proton + D-Fructose 6-phosphate → Adenosine 5-diphosphate + Fructose 1,6-bisphosphate in the chloroplast. ATP:D-fructose-6-phosphate 1-phosphotransferase (EC 2.7.1.11), encoded by ATws_4_5G60030.
- Adenosine 5-triphosphate + H+, proton + D-Fructose → Adenosine 5-diphosphate + D-Fructose 6-phosphate in the chloroplast. ATP:D-fructose 6-phosphotransferase, encoded by ATws_4_1G59590.
- Adenosine 5-triphosphate + H+, proton + D-Fructose 6-phosphate → Adenosine 5-diphosphate + beta-D-Fructose 2,6-bisphosphate in the chloroplast. ATP:D-fructose-6-phosphate 2-phosphotransferase, no gene assigned. Evidence and GPR from Uniprot or BRENDA
- 2 H+, proton + D-Mannose 6-phosphate → D-Fructose 6-phosphate in the chloroplast. D-mannose-6-phosphate aldose-ketose-isomerase, no gene assigned. Evidence and GPR from Uniprot or BRENDA
- H+, proton + D-Mannose 1-phosphate + Guanosine diphosphate → Orthophosphate + GDP-mannose in the chloroplast. GDP:D-mannose-1-phosphate guanylyltransferase, no gene assigned. Evidence and GPR from Uniprot or BRENDA
- GDP-mannose → H2O, water + GDP-4-dehydro-6-deoxy-D-mannose in the chloroplast. GDP-alpha-D-mannose 4,6-hydro-lyase (GDP-4-dehydro-alpha-D-rhamnose-forming);, no gene assigned. Evidence and GPR from Uniprot or BRENDA
- Nicotinamide adenine dinucleotide phosphate - reduced + H+, proton + GDP-4-dehydro-6-deoxy-D-mannose → Nicotinamide adenine dinucleotide phosphate + GDP-L-fucose in the chloroplast. GDP-L-fucose:NADP+ 4-oxidoreductase (3,5-epimerizing), encoded by ATws_4_1G26660. Imported from aragem model, gpr from Uniprot
- 2 H+, proton + glycerone phosphate + D-Glyceraldehyde → D-Fructose 1-phosphate in the chloroplast. D-fructose 1-phosphate D-glyceraldehyde-3-phosphate-lyase (reversible), encoded by ATws_4_2G10410.
- D-Fructose 1-phosphate → 2 H+, proton + glycerone phosphate + D-Glyceraldehyde in the chloroplast. D-fructose 1-phosphate D-glyceraldehyde-3-phosphate-lyase, encoded by ATws_4_2G10410.
- 2 H+, proton + glycerone phosphate + D-Glyceraldehyde → D-Fructose 1-phosphate in the chloroplast. D-fructose 1-phosphate D-glyceraldehyde-3-phosphate-lyase (reversible), encoded by ATws_4_2G21140.
- D-Fructose 1-phosphate → 2 H+, proton + glycerone phosphate + D-Glyceraldehyde in the chloroplast. D-fructose 1-phosphate D-glyceraldehyde-3-phosphate-lyase, encoded by ATws_4_2G21140.
- 2 H+, proton + glycerone phosphate + D-Glyceraldehyde → D-Fructose 1-phosphate in the chloroplast. D-fructose 1-phosphate D-glyceraldehyde-3-phosphate-lyase (reversible), encoded by ATws_4_4G46160.
- D-Fructose 1-phosphate → 2 H+, proton + glycerone phosphate + D-Glyceraldehyde in the chloroplast. D-fructose 1-phosphate D-glyceraldehyde-3-phosphate-lyase, encoded by ATws_4_4G46160.
- Adenosine 5-triphosphate + H+, proton + L-Fucose → Adenosine 5-diphosphate + L-Fucose 1-phosphate in the chloroplast. ATP:L-fucose 1-phosphotransferase, no gene assigned. Evidence and GPR from Uniprot or BRENDA
- glycerone phosphate → Glyceraldehyde 3-phosphate in the chloroplast. D-glyceraldehyde-3-phosphate aldose-ketose-isomerase (reversible) (EC 5.3.1.1), encoded by ATws_4_2G20980.
- Glyceraldehyde 3-phosphate → glycerone phosphate in the chloroplast. D-glyceraldehyde-3-phosphate aldose-ketose-isomerase (EC 5.3.1.1), encoded by ATws_4_2G20980.

Genes: ATws_4_2G22130, ATws_4_5G60030, ATws_4_1G59590, ATws_4_2G20980, ATws_4_2G10410, ATws_4_2G21140, ATws_4_4G46160, ATws_4_1G26660

Subsystem: Fructose and mannose metabolism